# Hexuronide and Hexuronate Degradation (SMP0429829)

Organism: Enterobacter hormaechei YT3
Category: Metabolite Pathway / Metabolic
Propagated by homology from SMP0000854

## Description
Beta-D-glucuronosides, D-glucuronate and D-fructuronate can be used as a source of carbon for E.coli. They are imported into E.coli's periplasmic space by membrane-associated protein (UidC/gusC), and are further imported into cytoplasm by hydrogen symporter. Beta-glucuronides undergoes hydrolysis by beta-D-glucuronidase to form D-glucuronate. D-glucuronate is isomerized by D-glucuronate isomerase to form D-fructuronate. D-fructuronate is further reduced to D-mannonate by D-mannonate oxidoreductase. D-mannonate dehydratase dehydrated to yield 2-dehydro-3-deoxy-D-gluconate. At this point, a common enzyme, 2-keto-3-deoxygluconokinase, phosphorylates 2-dehydro-3-deoxy-D-gluconate to yield 2-dehydro-3-deoxy-D-gluconate-6-phosphate. This product is then process by KHG/KDPG aldolase which in turn produces D-Glyceraldehyde 3-phosphate and Pyruvic Acid which then go into their respective sub pathways: glycolysis and pyruvate dehydrogenase. The pathway can also start from 3 other points: a hydrogen ion symporter (gluconate/fructuronate transporter GntP) of D-fructuronate, a hydrogen ion symporter (Hexuronate transporter) of aldehydo-D-galacturonate that spontaneously turns into D-tagaturonate. This compound can also be obtained by the reaction of aldehydo-L-galactonate with a NAD dependent l-galactonate oxidoreductase resulting in the release of NADH, hydrogen ion. Tagaturonate then undergoes an NADH-dependent reduction to D-altronate through an altronate oxidoreductase. D-altronate undergoes dehydration to yield 2-dehydro-3-deoxy-D-gluconate, the third and last point where the reaction can start from a hydrogen symporter of a 2-dehydro-3-deoy-D-gluconate.